226185.9 (emmamglass/PATHGENN): Fructose and mannose metabolism
Organism: Enterococcus faecalis V583
18 reactions and 68 genes.
The model file names no subsystems; reactions are grouped by the subsystem or pathway that their identifiers have in BiGG, VMH, KEGG or MetaCyc, so a group may be only a fragment of its pathway.
Gene identifiers with a prefix, such as efa:EF1803, appear to be sequence matches in KEGG and can belong to other species.

- beta-D-Mannose + Protein N-pros-phosphohistidine <-> D-mannose-6-phosphate + Protein histidine in the cytosol. Protein-N(pai)-phosphohistidine:sugar N(pai)-phosphotransferase (EC 2.7.1.69), encoded by efa:EF1803 or lalw:BTM29_03550 or tto:Thethe_01739 or efa:EF3033 or efa:EF0816 or slq:M495_21515 or ssb:SSUBM407_0391 or efi:OG1RF_10019 or efa:EF1802 or efl:EF62_0926 or ctyk:CTK_C03120 or bcir:C2I06_15495 or bcl:ABC4073 or efi:OG1RF_10549 or lros:LROSL1_0756 or efa:EF1830 or efs:EFS1_0017 or efa:EF3138 or efa:EF0555 or efa:EF3210 or lca:LSEI_2776 or efa:EF0021 or efa:EF1801 or efa:EF0456 or efa:EF3213 or efc:EFAU004_01498 or efa:EF0461 or efa:EF0815 or efa:EF3136 or efa:EF3139 or efa:EF3212 or lpq:AF91_15385 or efa:EF0022 or efl:EF62_0925 or ssob:DK181_06865 or efa:EF0455 or tto:Thethe_01740 or lzh:D1B17_12095 or efa:EF0552 or bcir:C2I06_15405.
- D-mannose-6-phosphate <-> 6-O-phosphonato-beta-D-fructofuranose in the cytosol. D-mannose-6-phosphate aldose-ketose-isomerase (EC 5.3.1.8), encoded by efa:EF2589.
- ATP + D-Fructose <-> ADP + H+ + 6-O-phosphonato-beta-D-fructofuranose in the cytosol. ATP:D-fructose 6-phosphotransferase (EC 2.7.1.1, 2.7.1.4), encoded by efa:EF1179.
- D-mannitol-1-phosphate + NAD <-> NADH + H+ + 6-O-phosphonato-beta-D-fructofuranose in the cytosol. D-Mannitol-1-Phosphate:Nad+ 5-Oxidoreductase (EC 1.1.1.140), encoded by efa:EF0413.
- D-Mannose1-phosphate <-> D-mannose-6-phosphate in the cytosol. D-Mannose 6-phosphate 1,6-phosphomutase (EC 5.4.2.8), encoded by efa:EF0677.
- D-Fructose + Protein N-pros-phosphohistidine <-> D-fructose-1-phosphate + Protein histidine in the cytosol. Protein-N(pai)-phosphohistidine:sugar N(pai)-phosphotransferase (EC 2.7.1.69), encoded by efa:EF0695 or efa:EF0694 or efa:EF0717 or ssa:SSA_0222.
- ATP + D-fructose-1-phosphate <-> D-fructose-1,6-bisphosphate + ADP + H+ in the cytosol. Fructose-1-Phosphate Kinase (EC 2.7.1.56), encoded by efa:EF0693 or efa:EF0718.
- D-fructose-1-phosphate <-> Glycerone-phosphate + D-Glyceraldehyde in the cytosol. D-Fructose 1-phosphate D-glyceraldehyde-3-phosphate-lyase (EC 4.1.2.13), encoded by efa:EF1167.
- L-Rhamnulose 1-phosphate <-> L-Lactaldehyde + Glycerone-phosphate in the cytosol. L-Rhamnulose-1-phosphate lactaldehyde-lyase (EC 4.1.2.19), encoded by efi:OG1RF_10321.
- L-Sorbose + Protein N-pros-phosphohistidine <-> L-Sorbose 1P + Protein histidine in the cytosol. Protein-N(pai)-phosphohistidine:sugar N(pai)-phosphotransferase (EC 2.7.1.69), encoded by cdy:F3K33_23370.
- D-Mannitol + Protein N-pros-phosphohistidine <-> 1-O-phosphonato-D-mannitol + Protein histidine in the cytosol. Protein-N(pai)-phosphohistidine:sugar N(pai)-phosphotransferase (EC 2.7.1.69), encoded by efa:EF0408 or dat:HRM2_08670 or efa:EF0412 or efa:EF0411 or efa:EF0406.
- Sorbitol + Protein N-pros-phosphohistidine <-> D-mannitol-1-phosphate + Protein histidine in the cytosol. Protein-N(pai)-phosphohistidine:sugar N(pai)-phosphotransferase (EC 2.7.1.69), encoded by efa:EF3305 or efl:EF62_2770 or efa:EF3306 or efa:EF3307.
- NAD + D-mannitol-1-phosphate <-> NADH + H+ + D-fructose-6-phosphate in the cytosol. D-sorbitol-6-phosphate:NAD 2-oxidoreductase (EC 1.1.1.140), encoded by efa:EF3310.
- ALPHA-D-GLUCOSE <-> D-Fructose in the cytosol. alpha-D-Glucose aldose-ketose-isomerase (EC 5.3.1.5), encoded by efa:EF0556.
- Levan + H2O <-> D-Fructose in the cytosol. beta-D-Fructan fructohydrolase (EC 3.2.1.80), encoded by lpap:LBPC_0342.
- D-Mannose1-phosphate + GTP -> PPi + GDP-mannose in the cytosol. Mannose-1-Phosphate Guanylyltransferase (EC 2.7.7.13), encoded by ful:C4N20_04100.
- alpha-L-Rhamnose <-> L-Rhamnulose in the cytosol. L-Rhamnose ketol-isomerase (EC 5.3.1.14), encoded by efa:EF0434.
- L-Rhamnulose + ATP <-> L-Rhamnulose 1-phosphate + ADP + H+ in the cytosol. ATP:L-rhamnulose 1-phosphotransferase (EC 2.7.1.5), encoded by efs:EFS1_0313.

Genes: efa:EF0695, efa:EF0694, efa:EF0717, ssa:SSA_0222, efa:EF1803, lalw:BTM29_03550, tto:Thethe_01739, efa:EF3033, efa:EF0816, slq:M495_21515, ssb:SSUBM407_0391, efi:OG1RF_10019, efa:EF1802, efl:EF62_0926, ctyk:CTK_C03120, bcir:C2I06_15495, bcl:ABC4073, efi:OG1RF_10549, lros:LROSL1_0756, efa:EF1830, efs:EFS1_0017, efa:EF3138, efa:EF0555, efa:EF3210, lca:LSEI_2776, efa:EF0021, efa:EF1801, efa:EF0456, efa:EF3213, efc:EFAU004_01498, efa:EF0461, efa:EF0815, efa:EF3136, efa:EF3139, efa:EF3212, lpq:AF91_15385, efa:EF0022, efl:EF62_0925, ssob:DK181_06865, efa:EF0455, tto:Thethe_01740, lzh:D1B17_12095, efa:EF0552, bcir:C2I06_15405, cdy:F3K33_23370, efa:EF0556, efa:EF2589, efs:EFS1_0313, efa:EF0408, dat:HRM2_08670, efa:EF0412, efa:EF0411, efa:EF0406, efa:EF1179, efa:EF0693, efa:EF0718, efa:EF0413, lpap:LBPC_0342, ful:C4N20_04100, efa:EF3305, efl:EF62_2770, efa:EF3306, efa:EF3307, efa:EF3310, efa:EF0434, efa:EF1167, efa:EF0677, efi:OG1RF_10321